ketolysis in an organism or community that the file does not name
Subsystem of Mergem of draft translated to metanetx (mergem v1.1.0) (natJimenez/eukaryo_methods), a genome-scale metabolic model of an organism or community that the file does not name. It holds 3 reactions and 19 genes.
The model file names no subsystems; reactions are grouped by the subsystem or pathway that their identifiers have in BiGG, VMH, KEGG or MetaCyc, so a group may be only a fragment of its pathway.

reaction | equation | compartment | EC | gene rule | PMID
3-hydroxybutyrate dehydrogenase | (R)-3-hydroxybutanoate + NAD+ <-> acetoacetate + NADH + H+ | cytosol | - | gp_EGW__ONE____TWO____FIVE____THREE____FIVE______FOUR____SIX______ONE__ or gp_EGW__ONE____TWO____FOUR____EIGHT____SIX______FOUR____SIX______ONE__ or gp_EGW__ONE____TWO____FOUR____EIGHT____FIVE______FOUR____SIX______ONE__ or gp_EGW__ONE____FIVE____THREE____TWO____FIVE______FOUR____SIX______ONE__ or gp_EGW__ONE____TWO____FOUR____EIGHT____FOUR______FOUR____SIX______ONE__ or gp_EGW__ONE____TWO____FOUR____EIGHT____THREE______FOUR____SIX______ONE__ or gp_EGW__ONE____TWO____FIVE____THREE____SIX______FOUR____SIX______ONE__ or gp_EGW__ZERO____TWO____TWO____FIVE____FIVE______FOUR____SIX______ONE__ or gp_EGV__NINE____SIX____THREE____SIX____TWO______FOUR____SIX______ONE__ | -
Succinyl-CoA-transferase | acetoacetate + succinyl-CoA <-> succinate + acetoacetyl-CoA | cytosol | - | gp_EGV__NINE____TWO____EIGHT____FOUR____THREE______FOUR____SIX______ONE__ or gp_EGV__NINE____TWO____FIVE____SEVEN____FIVE______FOUR____SIX______ONE__ | -
acetyl-CoA acetyltransferase | 2 acetyl-CoA <-> acetoacetyl-CoA + CoA | cytosol | - | gp_EGW__ZERO____ZERO____EIGHT____TWO____EIGHT______FOUR____SIX______ONE__ or gp_EGV__NINE____FIVE____EIGHT____FOUR____TWO______FOUR____SIX______ONE__ or gp_EGW__ZERO____ZERO____EIGHT____TWO____THREE______FOUR____SIX______ONE__ or gp_EGV__NINE____SEVEN____NINE____FIVE____ZERO______FOUR____SIX______ONE__ or gp_EGW__ONE____FOUR____ONE____EIGHT____SIX______FOUR____SIX______ONE__ or gp_EGW__ZERO____FIVE____SEVEN____THREE____TWO______FOUR____SIX______ONE__ or gp_EGW__ZERO____FIVE____SEVEN____THREE____THREE______FOUR____SIX______ONE__ or gp_EGV__NINE____FIVE____EIGHT____FOUR____THREE______FOUR____SIX______ONE__ | -

Genes: gp_EGW__ONE____TWO____FIVE____THREE____FIVE______FOUR____SIX______ONE__, gp_EGW__ONE____TWO____FOUR____EIGHT____SIX______FOUR____SIX______ONE__, gp_EGW__ONE____TWO____FOUR____EIGHT____FIVE______FOUR____SIX______ONE__, gp_EGW__ONE____FIVE____THREE____TWO____FIVE______FOUR____SIX______ONE__, gp_EGW__ONE____TWO____FOUR____EIGHT____FOUR______FOUR____SIX______ONE__, gp_EGW__ONE____TWO____FOUR____EIGHT____THREE______FOUR____SIX______ONE__, gp_EGW__ONE____TWO____FIVE____THREE____SIX______FOUR____SIX______ONE__, gp_EGW__ZERO____TWO____TWO____FIVE____FIVE______FOUR____SIX______ONE__, gp_EGV__NINE____SIX____THREE____SIX____TWO______FOUR____SIX______ONE__, gp_EGW__ZERO____ZERO____EIGHT____TWO____EIGHT______FOUR____SIX______ONE__, gp_EGV__NINE____FIVE____EIGHT____FOUR____TWO______FOUR____SIX______ONE__, gp_EGW__ZERO____ZERO____EIGHT____TWO____THREE______FOUR____SIX______ONE__, gp_EGV__NINE____SEVEN____NINE____FIVE____ZERO______FOUR____SIX______ONE__, gp_EGW__ONE____FOUR____ONE____EIGHT____SIX______FOUR____SIX______ONE__, gp_EGW__ZERO____FIVE____SEVEN____THREE____TWO______FOUR____SIX______ONE__, gp_EGW__ZERO____FIVE____SEVEN____THREE____THREE______FOUR____SIX______ONE__, gp_EGV__NINE____FIVE____EIGHT____FOUR____THREE______FOUR____SIX______ONE__, gp_EGV__NINE____TWO____EIGHT____FOUR____THREE______FOUR____SIX______ONE__, gp_EGV__NINE____TWO____FIVE____SEVEN____FIVE______FOUR____SIX______ONE__